A KEGG organism pathway
Organism: Leucobacter denitrificans (Prokaryotes > Bacteria > Actinomycetota > Leucobacter) (part 1 of 5)
Genes are placed on KEGG's reference pathway by orthology. The organism may not use every step.

Reaction sequence 1:
Step 1: Acetyl-CoA + Oxaloacetate <=> Citrate. Citrate + CoA <=> Acetyl-CoA + H2O + Oxaloacetate (R00351, EC 2.3.3.1, 2.3.3.5). Catalysed by citrate synthase: H9L06_00270; 2-methylcitrate synthase: H9L06_07975.
Step 2: Citrate <=> Isocitrate. Citrate <=> cis-Aconitate + H2O (R01325, EC 4.2.1.3). Catalysed by aconitate hydratase A / 2-methylisocitrate dehydratase: acnA (H9L06_02015). Then: Isocitrate <=> cis-Aconitate + H2O (R01900, EC 4.2.1.3). Catalysed by aconitate hydratase A / 2-methylisocitrate dehydratase: acnA. Alternatively: Citrate <=> Isocitrate (R01324, EC 4.2.1.3). Catalysed by aconitate hydratase A / 2-methylisocitrate dehydratase: acnA.
Step 3: Isocitrate <=> 2-Oxoglutarate. Isocitrate + NADP+ <=> Oxalosuccinate + NADPH + H+ (R01899, EC 1.1.1.42). Catalysed by isocitrate dehydrogenase: H9L06_03775. Then: Oxalosuccinate <=> 2-Oxoglutarate + CO2 (R00268, EC 1.1.1.42). Catalysed by isocitrate dehydrogenase: H9L06_03775. Alternatively: Isocitrate + NADP+ <=> 2-Oxoglutarate + CO2 + NADPH + H+ (R00267, EC 1.1.1.42). Catalysed by isocitrate dehydrogenase: H9L06_03775.
Step 4: 2-Oxoglutarate + Enzyme N6-(lipoyl)lysine => [Dihydrolipoyllysine-residue succinyltransferase] S-succinyldihydrolipoyllysine. 2-Oxoglutarate + Thiamin diphosphate <=> 3-Carboxy-1-hydroxypropyl-ThPP + CO2 (R00621, EC 1.2.4.2). Catalysed by multifunctional 2-oxoglutarate metabolism enzyme: H9L06_03895. Then: 3-Carboxy-1-hydroxypropyl-ThPP + Enzyme N6-(lipoyl)lysine <=> [Dihydrolipoyllysine-residue succinyltransferase] S-succinyldihydrolipoyllysine + Thiamin diphosphate (R03316, EC 1.2.4.2). Catalysed by multifunctional 2-oxoglutarate metabolism enzyme: H9L06_03895. Alternatively: 2-Oxoglutarate + Enzyme N6-(lipoyl)lysine <=> [Dihydrolipoyllysine-residue succinyltransferase] S-succinyldihydrolipoyllysine + CO2 (R01700, EC 1.2.4.2). Catalysed by multifunctional 2-oxoglutarate metabolism enzyme: H9L06_03895.
Step 5: [Dihydrolipoyllysine-residue succinyltransferase] S-succinyldihydrolipoyllysine => Succinyl-CoA + Enzyme N6-(dihydrolipoyl)lysine. Succinyl-CoA + Enzyme N6-(dihydrolipoyl)lysine <=> CoA + [Dihydrolipoyllysine-residue succinyltransferase] S-succinyldihydrolipoyllysine (R02570, EC 2.3.1.61). Catalysed by 2-oxoglutarate dehydrogenase E2 component (dihydrolipoamide succinyltransferase): H9L06_04410; multifunctional 2-oxoglutarate metabolism enzyme: H9L06_03895.
Step 6: Enzyme N6-(dihydrolipoyl)lysine <=> Enzyme N6-(lipoyl)lysine. Enzyme N6-(dihydrolipoyl)lysine + NAD+ <=> Enzyme N6-(lipoyl)lysine + NADH + H+ (R07618, EC 1.8.1.4). Catalysed by dihydrolipoyl dehydrogenase: lpdA (H9L06_01955).
Step 7: Succinyl-CoA <=> Succinate. ATP + Succinate + CoA <=> ADP + Orthophosphate + Succinyl-CoA (R00405, EC 6.2.1.5). Catalysed by succinyl-CoA synthetase alpha subunit: sucD (H9L06_03950); succinyl-CoA synthetase beta subunit: sucC (H9L06_03955).
Step 8: Succinate <=> Fumarate. Quinone + Succinate <=> Hydroquinone + Fumarate (R02164, EC 1.3.5.1). Catalysed by succinate dehydrogenase flavoprotein subunit: H9L06_09045; succinate dehydrogenase iron-sulfur subunit: H9L06_09050; succinate dehydrogenase cytochrome b subunit: sdhC (H9L06_09035); succinate dehydrogenase membrane anchor subunit: H9L06_09040.
Step 9: Fumarate <=> (S)-Malate. (S)-Malate <=> Fumarate + H2O (R01082, EC 4.2.1.2). Catalysed by fumarate hydratase, class II: H9L06_04660.
Step 10: (S)-Malate <=> Oxaloacetate. (S)-Malate + Quinone <=> Oxaloacetate + Hydroquinone (R00361, EC 1.1.5.4). Catalysed by malate dehydrogenase (quinone): H9L06_10320.

Reaction sequence 2:
Step 1: Pyruvate <=> (S)-2-Acetolactate. (S)-2-Acetolactate + CO2 <=> 2 Pyruvate (R00226, EC 2.2.1.6). Catalysed by acetolactate synthase I/II/III large subunit: H9L06_06105, H9L06_06635, H9L06_11475; acetolactate synthase I/III small subunit: ilvN (H9L06_11480).
Step 2: (S)-2-Acetolactate <=> 3-Hydroxy-3-methyl-2-oxobutanoic acid (R05071, EC 1.1.1.86). Catalysed by ketol-acid reductoisomerase: ilvC (H9L06_11485).
Step 3: 3-Hydroxy-3-methyl-2-oxobutanoic acid => (R)-2,3-Dihydroxy-3-methylbutanoate. (R)-2,3-Dihydroxy-3-methylbutanoate + NADP+ <=> 3-Hydroxy-3-methyl-2-oxobutanoic acid + NADPH + H+ (R04440, EC 1.1.1.86). Catalysed by ketol-acid reductoisomerase: ilvC.
Alternative to steps 2-3: (S)-2-Acetolactate => (R)-2,3-Dihydroxy-3-methylbutanoate. (R)-2,3-Dihydroxy-3-methylbutanoate + NADP+ <=> (S)-2-Acetolactate + NADPH + H+ (R04439, EC 1.1.1.86). Catalysed by ketol-acid reductoisomerase: ilvC.
Step 4: (R)-2,3-Dihydroxy-3-methylbutanoate <=> 3-Methyl-2-oxobutanoic acid. (R)-2,3-Dihydroxy-3-methylbutanoate <=> 3-Methyl-2-oxobutanoic acid + H2O (R04441, EC 4.2.1.9). Catalysed by dihydroxy-acid dehydratase: ilvD (H9L06_02245), ilvD (H9L06_11470).
Step 5: 3-Methyl-2-oxobutanoic acid <=> L-Valine. L-Valine + 2-Oxoglutarate <=> 3-Methyl-2-oxobutanoic acid + L-Glutamate (R01214, EC 2.6.1.42). Catalysed by branched-chain amino acid aminotransferase: H9L06_03215.
Step 6: New starting compound: 2-Oxobutanoate <=> (S)-2-Aceto-2-hydroxybutanoate. Pyruvate + 2-Oxobutanoate <=> (S)-2-Aceto-2-hydroxybutanoate + CO2 (R08648, EC 2.2.1.6). Catalysed by acetolactate synthase I/II/III large subunit: H9L06_06105, H9L06_06635, H9L06_11475; acetolactate synthase I/III small subunit: ilvN.
Step 7: (S)-2-Aceto-2-hydroxybutanoate <=> (R)-3-Hydroxy-3-methyl-2-oxopentanoate (R05069, EC 1.1.1.86). Catalysed by ketol-acid reductoisomerase: ilvC.
Step 8: (R)-3-Hydroxy-3-methyl-2-oxopentanoate => (R)-2,3-Dihydroxy-3-methylpentanoate. (R)-2,3-Dihydroxy-3-methylpentanoate + NADP+ <=> (R)-3-Hydroxy-3-methyl-2-oxopentanoate + NADPH + H+ (R05068, EC 1.1.1.86). Catalysed by ketol-acid reductoisomerase: ilvC.
Step 9: (R)-2,3-Dihydroxy-3-methylpentanoate <=> (S)-3-Methyl-2-oxopentanoic acid. (R)-2,3-Dihydroxy-3-methylpentanoate <=> (S)-3-Methyl-2-oxopentanoic acid + H2O (R05070, EC 4.2.1.9). Catalysed by dihydroxy-acid dehydratase: ilvD.
Step 10: (S)-3-Methyl-2-oxopentanoic acid <=> L-Isoleucine. L-Isoleucine + 2-Oxoglutarate <=> (S)-3-Methyl-2-oxopentanoic acid + L-Glutamate (R02199, EC 2.6.1.42). Catalysed by branched-chain amino acid aminotransferase: H9L06_03215.

Reaction sequence 3:
Step 1: 5-Phospho-alpha-D-ribose 1-diphosphate + L-Glutamine <=> 5-Phosphoribosylamine. 5-Phosphoribosylamine + Diphosphate + L-Glutamate <=> L-Glutamine + 5-Phospho-alpha-D-ribose 1-diphosphate + H2O (R01072, EC 2.4.2.14). Catalysed by amidophosphoribosyltransferase: purF (H9L06_10000).
Step 2: 5-Phosphoribosylamine <=> 5'-Phosphoribosylglycinamide. ATP + 5-Phosphoribosylamine + Glycine <=> ADP + Orthophosphate + 5'-Phosphoribosylglycinamide (R04144, EC 6.3.4.13). Catalysed by phosphoribosylamine---glycine ligase: purD (H9L06_04930).
Step 3: 5'-Phosphoribosylglycinamide <=> 5'-Phosphoribosyl-N-formylglycinamide. 10-Formyltetrahydrofolate + 5'-Phosphoribosylglycinamide <=> Tetrahydrofolate + 5'-Phosphoribosyl-N-formylglycinamide (R04325, EC 2.1.2.2). Catalysed by phosphoribosylglycinamide formyltransferase 1: H9L06_03920.
Step 4: 5'-Phosphoribosyl-N-formylglycinamide <=> 2-(Formamido)-N1-(5'-phosphoribosyl)acetamidine. ATP + 5'-Phosphoribosyl-N-formylglycinamide + L-Glutamine + H2O <=> ADP + Orthophosphate + 2-(Formamido)-N1-(5'-phosphoribosyl)acetamidine + L-Glutamate (R04463, EC 6.3.5.3). Catalysed by phosphoribosylformylglycinamidine synthase subunit PurS: purS (H9L06_04945); phosphoribosylformylglycinamidine synthase subunit PurQ / glutaminase: purQ (H9L06_04950); phosphoribosylformylglycinamidine synthase subunit PurL: purL (H9L06_04985).
Step 5: 2-(Formamido)-N1-(5'-phosphoribosyl)acetamidine <=> Aminoimidazole ribotide. ATP + 2-(Formamido)-N1-(5'-phosphoribosyl)acetamidine <=> ADP + Orthophosphate + Aminoimidazole ribotide (R04208, EC 6.3.3.1). Catalysed by phosphoribosylformylglycinamidine cyclo-ligase: H9L06_10005.
Step 6: Aminoimidazole ribotide <=> 5-Carboxyamino-1-(5-phospho-D-ribosyl)imidazole. ATP + Aminoimidazole ribotide + HCO3- <=> ADP + Orthophosphate + 5-Carboxyamino-1-(5-phospho-D-ribosyl)imidazole (R07404, EC 6.3.4.18). Catalysed by 5-(carboxyamino)imidazole ribonucleotide synthase: H9L06_09060.
Step 7: 5-Carboxyamino-1-(5-phospho-D-ribosyl)imidazole <=> 1-(5-Phospho-D-ribosyl)-5-amino-4-imidazolecarboxylate (R07405, EC 5.4.99.18). Catalysed by 5-(carboxyamino)imidazole ribonucleotide mutase: purE (H9L06_09065).
Step 8: 1-(5-Phospho-D-ribosyl)-5-amino-4-imidazolecarboxylate <=> 1-(5'-Phosphoribosyl)-5-amino-4-(N-succinocarboxamide)-imidazole. ATP + 1-(5-Phospho-D-ribosyl)-5-amino-4-imidazolecarboxylate + L-Aspartate <=> ADP + Orthophosphate + 1-(5'-Phosphoribosyl)-5-amino-4-(N-succinocarboxamide)-imidazole (R04591, EC 6.3.2.6). Catalysed by phosphoribosylaminoimidazole-succinocarboxamide synthase: H9L06_04940.
Step 9: 1-(5'-Phosphoribosyl)-5-amino-4-(N-succinocarboxamide)-imidazole <=> 1-(5'-Phosphoribosyl)-5-amino-4-imidazolecarboxamide. 1-(5'-Phosphoribosyl)-5-amino-4-(N-succinocarboxamide)-imidazole <=> Fumarate + 1-(5'-Phosphoribosyl)-5-amino-4-imidazolecarboxamide (R04559, EC 4.3.2.2). Catalysed by adenylosuccinate lyase: purB (H9L06_07920).
Step 10: 1-(5'-Phosphoribosyl)-5-amino-4-imidazolecarboxamide <=> 1-(5'-Phosphoribosyl)-5-formamido-4-imidazolecarboxamide. 10-Formyltetrahydrofolate + 1-(5'-Phosphoribosyl)-5-amino-4-imidazolecarboxamide <=> Tetrahydrofolate + 1-(5'-Phosphoribosyl)-5-formamido-4-imidazolecarboxamide (R04560, EC 2.1.2.3). Catalysed by phosphoribosylaminoimidazolecarboxamide formyltransferase / IMP cyclohydrolase: purH (H9L06_03915).
Step 11: 1-(5'-Phosphoribosyl)-5-formamido-4-imidazolecarboxamide <=> IMP. IMP + H2O <=> 1-(5'-Phosphoribosyl)-5-formamido-4-imidazolecarboxamide (R01127, EC 3.5.4.10). Catalysed by phosphoribosylaminoimidazolecarboxamide formyltransferase / IMP cyclohydrolase: purH.

Reaction sequence 4:
Step 1: 5-Phospho-alpha-D-ribose 1-diphosphate <=> 1-(5-Phospho-D-ribosyl)-ATP. 1-(5-Phospho-D-ribosyl)-ATP + Diphosphate <=> ATP + 5-Phospho-alpha-D-ribose 1-diphosphate (R01071, EC 2.4.2.17). Catalysed by ATP phosphoribosyltransferase: H9L06_02860.
Step 2: 1-(5-Phospho-D-ribosyl)-ATP <=> Phosphoribosyl-AMP. 1-(5-Phospho-D-ribosyl)-ATP + H2O <=> Phosphoribosyl-AMP + Diphosphate (R04035, EC 3.6.1.31). Catalysed by phosphoribosyl-ATP pyrophosphohydrolase: H9L06_02865.
Step 3: Phosphoribosyl-AMP <=> 5-(5-Phospho-D-ribosylaminoformimino)-1-(5-phosphoribosyl)-imidazole-4-carboxamide. Phosphoribosyl-AMP + H2O <=> 5-(5-Phospho-D-ribosylaminoformimino)-1-(5-phosphoribosyl)-imidazole-4-carboxamide (R04037, EC 3.5.4.19). Catalysed by phosphoribosyl-AMP cyclohydrolase: hisI (H9L06_02850).
Step 4: 5-(5-Phospho-D-ribosylaminoformimino)-1-(5-phosphoribosyl)-imidazole-4-carboxamide <=> N-(5'-Phospho-D-1'-ribulosylformimino)-5-amino-1-(5''-phospho-D-ribosyl)-4-imidazolecarboxamide (R04640, EC 5.3.1.16). Catalysed by phosphoribosyl isomerase A: priA (H9L06_00150).
Step 5: N-(5'-Phospho-D-1'-ribulosylformimino)-5-amino-1-(5''-phospho-D-ribosyl)-4-imidazolecarboxamide <=> D-erythro-1-(Imidazol-4-yl)glycerol 3-phosphate. N-(5'-Phospho-D-1'-ribulosylformimino)-5-amino-1-(5''-phospho-D-ribosyl)-4-imidazolecarboxamide + L-Glutamine <=> D-erythro-1-(Imidazol-4-yl)glycerol 3-phosphate + 1-(5'-Phosphoribosyl)-5-amino-4-imidazolecarboxamide + L-Glutamate (R04558, EC 4.3.2.10). Catalysed by imidazole glycerol-phosphate synthase subunit HisF: hisF (H9L06_02855); imidazole glycerol-phosphate synthase subunit HisH: hisH (H9L06_00145).
Step 6: D-erythro-1-(Imidazol-4-yl)glycerol 3-phosphate <=> 3-(Imidazol-4-yl)-2-oxopropyl phosphate. D-erythro-1-(Imidazol-4-yl)glycerol 3-phosphate <=> 3-(Imidazol-4-yl)-2-oxopropyl phosphate + H2O (R03457, EC 4.2.1.19). Catalysed by imidazoleglycerol-phosphate dehydratase: hisB (H9L06_00140).
Step 7: 3-(Imidazol-4-yl)-2-oxopropyl phosphate <=> L-Histidinol phosphate. L-Histidinol phosphate + 2-Oxoglutarate <=> 3-(Imidazol-4-yl)-2-oxopropyl phosphate + L-Glutamate (R03243, EC 2.6.1.9). Catalysed by histidinol-phosphate aminotransferase: H9L06_00135, hisC (H9L06_08230).
Step 8: L-Histidinol phosphate <=> L-Histidinol. L-Histidinol phosphate + H2O <=> L-Histidinol + Orthophosphate (R03013, EC 3.1.3.15). Catalysed by histidinol-phosphatase: H9L06_11445.
Step 9: L-Histidinol <=> L-Histidinal. L-Histidinol + NAD+ <=> L-Histidinal + NADH + H+ (R03012, EC 1.1.1.23). Catalysed by histidinol dehydrogenase: hisD (H9L06_02510).
Step 10: L-Histidinal <=> L-Histidine. L-Histidinal + H2O + NAD+ <=> L-Histidine + NADH + H+ (R01163, EC 1.1.1.23). Catalysed by histidinol dehydrogenase: hisD.

Reaction sequence 5:
Step 1: Oxaloacetate <=> Phosphoenolpyruvate. GTP + Oxaloacetate <=> GDP + Phosphoenolpyruvate + CO2 (R00431, EC 4.1.1.32). Catalysed by phosphoenolpyruvate carboxykinase (GTP): H9L06_11310. Alternatively: ITP + Oxaloacetate <=> IDP + Phosphoenolpyruvate + CO2 (R00726, EC 4.1.1.32). Catalysed by phosphoenolpyruvate carboxykinase (GTP): H9L06_11310.
Step 2: Phosphoenolpyruvate <=> 2-Phospho-D-glycerate. 2-Phospho-D-glycerate <=> Phosphoenolpyruvate + H2O (R00658, EC 4.2.1.11). Catalysed by enolase 1/2/3: eno (H9L06_11285).
Step 3: 2-Phospho-D-glycerate <=> 3-Phospho-D-glycerate (R01518, EC 5.4.2.11). Catalysed by 2,3-bisphosphoglycerate-dependent phosphoglycerate mutase: H9L06_09640.
Step 4: 3-Phospho-D-glycerate <=> 3-Phospho-D-glyceroyl phosphate. ATP + 3-Phospho-D-glycerate <=> ADP + 3-Phospho-D-glyceroyl phosphate (R01512, EC 2.7.2.3). Catalysed by phosphoglycerate kinase: H9L06_02290.
Step 5: 3-Phospho-D-glyceroyl phosphate <=> D-Glyceraldehyde 3-phosphate. D-Glyceraldehyde 3-phosphate + Orthophosphate + NAD+ <=> 3-Phospho-D-glyceroyl phosphate + NADH + H+ (R01061, EC 1.2.1.12). Catalysed by glyceraldehyde 3-phosphate dehydrogenase (phosphorylating): H9L06_01880, gap (H9L06_11430).
Step 6: D-Glyceraldehyde 3-phosphate <=> Glycerone phosphate (R01015, EC 5.3.1.1). Catalysed by triosephosphate isomerase (TIM): H9L06_02295.
Step 7: Glycerone phosphate + D-Glyceraldehyde 3-phosphate <=> D-Fructose 1,6-bisphosphate. D-Fructose 1,6-bisphosphate <=> Glycerone phosphate + D-Glyceraldehyde 3-phosphate (R01068, EC 4.1.2.13). Catalysed by fructose-bisphosphate aldolase, class II: fbaA (H9L06_04610).
Step 8: D-Fructose 1,6-bisphosphate <=> D-Fructose 6-phosphate. D-Fructose 1,6-bisphosphate + H2O <=> D-Fructose 6-phosphate + Orthophosphate (R00762, EC 3.1.3.11). Catalysed by fructose-1,6-bisphosphatase II: glpX (H9L06_04605).

Reaction sequence 6 (genes listed for only part of it):
Step 1: L-Aspartate <=> 4-Phospho-L-aspartate. ATP + L-Aspartate <=> ADP + 4-Phospho-L-aspartate (R00480, EC 2.7.2.4). Catalysed by aspartate kinase: H9L06_05125.
Step 2: 4-Phospho-L-aspartate <=> L-Aspartate 4-semialdehyde. L-Aspartate 4-semialdehyde + Orthophosphate + NADP+ <=> 4-Phospho-L-aspartate + NADPH + H+ (R02291, EC 1.2.1.11). Catalysed by aspartate-semialdehyde dehydrogenase: H9L06_05120.
Step 3: L-Aspartate 4-semialdehyde <=> L-Homoserine. L-Homoserine + NAD+ <=> L-Aspartate 4-semialdehyde + NADH + H+ (R01773, EC 1.1.1.3). Catalysed by homoserine dehydrogenase: H9L06_11040. Alternatively: L-Homoserine + NADP+ <=> L-Aspartate 4-semialdehyde + NADPH + H+ (R01775, EC 1.1.1.3). Catalysed by homoserine dehydrogenase: H9L06_11040.
Step 4: L-Homoserine <=> O-Succinyl-L-homoserine. Succinyl-CoA + L-Homoserine <=> CoA + O-Succinyl-L-homoserine (R01777, EC 2.3.1.46). Catalysed by homoserine O-acetyltransferase/O-succinyltransferase: H9L06_03880.
Step 5: O-Succinyl-L-homoserine <=> L-Cystathionine. O-Succinyl-L-homoserine + L-Cysteine <=> L-Cystathionine + Succinate (R03260, EC 2.5.1.48). Catalysed by cystathionine gamma-synthase: H9L06_02330.
Step 6: From the product of step 3: L-Homoserine <=> O-Phospho-L-homoserine. ATP + L-Homoserine <=> ADP + O-Phospho-L-homoserine (R01771, EC 2.7.1.39). Catalysed by homoserine kinase: H9L06_11045.
Step 7: O-Phospho-L-homoserine <=> L-Cystathionine. Reaction R13363. No gene is listed for this step.
Step 8: L-Cystathionine <=> L-Homocysteine. L-Cystathionine + H2O <=> L-Homocysteine + Ammonia + Pyruvate (R01286, EC 4.4.1.13). Catalysed by cysteine-S-conjugate beta-lyase: H9L06_05850.
Step 9: L-Homocysteine <=> L-Methionine. 5-Methyltetrahydropteroyltri-L-glutamate + L-Homocysteine <=> Tetrahydropteroyltri-L-glutamate + L-Methionine (R04405, EC 2.1.1.14). Catalysed by 5-methyltetrahydropteroyltriglutamate--homocysteine methyltransferase: metE (H9L06_00110), H9L06_07310.

Reaction sequence 7:
Step 1: D-Glyceraldehyde 3-phosphate + Pyruvate <=> 1-Deoxy-D-xylulose 5-phosphate. Pyruvate + D-Glyceraldehyde 3-phosphate <=> 1-Deoxy-D-xylulose 5-phosphate + CO2 (R05636, EC 2.2.1.7). Catalysed by 1-deoxy-D-xylulose-5-phosphate synthase: H9L06_02020.
Step 2: 1-Deoxy-D-xylulose 5-phosphate <=> 2-C-Methyl-D-erythritol 4-phosphate. 2-C-Methyl-D-erythritol 4-phosphate + NADP+ <=> 1-Deoxy-D-xylulose 5-phosphate + NADPH + H+ (R05688, EC 1.1.1.267). Catalysed by 1-deoxy-D-xylulose-5-phosphate reductoisomerase: H9L06_04315.
Step 3: 2-C-Methyl-D-erythritol 4-phosphate <=> 4-(Cytidine 5'-diphospho)-2-C-methyl-D-erythritol. 2-C-Methyl-D-erythritol 4-phosphate + CTP <=> 4-(Cytidine 5'-diphospho)-2-C-methyl-D-erythritol + Diphosphate (R05633, EC 2.7.7.60). Catalysed by 2-C-methyl-D-erythritol 4-phosphate cytidylyltransferase: ispD (H9L06_10015).
Step 4: 4-(Cytidine 5'-diphospho)-2-C-methyl-D-erythritol <=> 2-Phospho-4-(cytidine 5'-diphospho)-2-C-methyl-D-erythritol. 4-(Cytidine 5'-diphospho)-2-C-methyl-D-erythritol + ATP <=> 2-Phospho-4-(cytidine 5'-diphospho)-2-C-methyl-D-erythritol + ADP (R05634, EC 2.7.1.148). Catalysed by 4-diphosphocytidyl-2-C-methyl-D-erythritol kinase: H9L06_11175.
Step 5: 2-Phospho-4-(cytidine 5'-diphospho)-2-C-methyl-D-erythritol <=> 2-C-Methyl-D-erythritol 2,4-cyclodiphosphate. 2-Phospho-4-(cytidine 5'-diphospho)-2-C-methyl-D-erythritol <=> 2-C-Methyl-D-erythritol 2,4-cyclodiphosphate + CMP (R05637, EC 4.6.1.12). Catalysed by 2-C-methyl-D-erythritol 2,4-cyclodiphosphate synthase: H9L06_10010.
Step 6: 2-C-Methyl-D-erythritol 2,4-cyclodiphosphate <=> 1-Hydroxy-2-methyl-2-butenyl 4-diphosphate. 2-C-Methyl-D-erythritol 2,4-cyclodiphosphate + 2 Reduced ferredoxin <=> 1-Hydroxy-2-methyl-2-butenyl 4-diphosphate + H2O + 2 Oxidized ferredoxin (R08689, EC 1.17.7.1). Catalysed by (E)-4-hydroxy-3-methylbut-2-enyl-diphosphate synthase: ispG (H9L06_04290). Alternatively: 1-Hydroxy-2-methyl-2-butenyl 4-diphosphate + H2O + Oxidized flavodoxin <=> 2-C-Methyl-D-erythritol 2,4-cyclodiphosphate + Reduced flavodoxin (R10859, EC 1.17.7.3). Catalysed by (E)-4-hydroxy-3-methylbut-2-enyl-diphosphate synthase: ispG.
Step 7: 1-Hydroxy-2-methyl-2-butenyl 4-diphosphate <=> Isopentenyl diphosphate. 1-Hydroxy-2-methyl-2-butenyl 4-diphosphate + 2 Reduced ferredoxin + 2 H+ <=> Isopentenyl diphosphate + 2 Oxidized ferredoxin + H2O (R05884, EC 1.17.7.4). Catalysed by 4-hydroxy-3-methylbut-2-en-1-yl diphosphate reductase: H9L06_04630.
Step 8: Isopentenyl diphosphate <=> Dimethylallyl diphosphate (R01123, EC 5.3.3.2). Catalysed by isopentenyl-diphosphate Delta-isomerase: idi (H9L06_09860).

Reaction sequence 8:
Step 1: L-Aspartate <=> 4-Phospho-L-aspartate. Reaction R00480 (H9L06_05125), as in step 1 of reaction sequence 6.
Step 2: 4-Phospho-L-aspartate <=> L-Aspartate 4-semialdehyde. Reaction R02291 (H9L06_05120), as in step 2 of reaction sequence 6.
Step 3: L-Aspartate 4-semialdehyde <=> (2S,4S)-4-Hydroxy-2,3,4,5-tetrahydrodipicolinate. L-Aspartate 4-semialdehyde + Pyruvate <=> (2S,4S)-4-Hydroxy-2,3,4,5-tetrahydrodipicolinate + H2O (R10147, EC 4.3.3.7). Catalysed by 4-hydroxy-tetrahydrodipicolinate synthase: H9L06_02060, H9L06_11565.
Step 4: (2S,4S)-4-Hydroxy-2,3,4,5-tetrahydrodipicolinate <=> 2,3,4,5-Tetrahydrodipicolinate. 2,3,4,5-Tetrahydrodipicolinate + NAD+ + H2O <=> (2S,4S)-4-Hydroxy-2,3,4,5-tetrahydrodipicolinate + NADH + H+ (R04198, EC 1.17.1.8). Catalysed by 4-hydroxy-tetrahydrodipicolinate reductase: H9L06_11540. Alternatively: 2,3,4,5-Tetrahydrodipicolinate + NADP+ + H2O <=> (2S,4S)-4-Hydroxy-2,3,4,5-tetrahydrodipicolinate + NADPH + H+ (R04199, EC 1.17.1.8). Catalysed by 4-hydroxy-tetrahydrodipicolinate reductase: H9L06_11540.
Step 5: 2,3,4,5-Tetrahydrodipicolinate <=> LL-2,6-Diaminoheptanedioate. LL-2,6-Diaminoheptanedioate + 2-Oxoglutarate <=> 2,3,4,5-Tetrahydrodipicolinate + L-Glutamate + H2O (R07613, EC 2.6.1.83). Catalysed by LL-diaminopimelate aminotransferase: H9L06_05115.
Step 6: LL-2,6-Diaminoheptanedioate <=> meso-2,6-Diaminoheptanedioate (R02735, EC 5.1.1.7). Catalysed by diaminopimelate epimerase: H9L06_00095.
Step 7: meso-2,6-Diaminoheptanedioate <=> L-Lysine. meso-2,6-Diaminoheptanedioate <=> L-Lysine + CO2 (R00451, EC 4.1.1.20). Catalysed by diaminopimelate decarboxylase: lysA (H9L06_05750), lysA (H9L06_11035).

Reaction sequence 9:
Step 1: ADP <=> dADP. dADP + Thioredoxin disulfide + H2O <=> Thioredoxin + ADP (R02017, EC 1.17.4.1). Catalysed by ribonucleoside-diphosphate reductase alpha chain: nrdE (H9L06_06800); ribonucleoside-diphosphate reductase beta chain: nrdF (H9L06_06795).
Step 2: dADP <=> dATP. ATP + dADP <=> ADP + dATP (R01137, EC 2.7.4.6). Catalysed by nucleoside-diphosphate kinase: ndk (H9L06_02240).
Step 3: New starting compound: GDP <=> dGDP. dGDP + Thioredoxin disulfide + H2O <=> GDP + Thioredoxin (R02019, EC 1.17.4.1). Catalysed by ribonucleoside-diphosphate reductase alpha chain: nrdE; ribonucleoside-diphosphate reductase beta chain: nrdF.
Step 4: dGDP <=> dGTP. ATP + dGDP <=> ADP + dGTP (R01857, EC 2.7.4.6). Catalysed by nucleoside-diphosphate kinase: ndk.
Step 5: New starting compound: CDP <=> dCDP. dCDP + Thioredoxin disulfide + H2O <=> Thioredoxin + CDP (R02024, EC 1.17.4.1). Catalysed by ribonucleoside-diphosphate reductase alpha chain: nrdE; ribonucleoside-diphosphate reductase beta chain: nrdF.
Step 6: dCDP <=> dCTP. ATP + dCDP <=> ADP + dCTP (R02326, EC 2.7.4.6). Catalysed by nucleoside-diphosphate kinase: ndk.
Step 7: New starting compound: UDP <=> dUDP. dUDP + Thioredoxin disulfide + H2O <=> Thioredoxin + UDP (R02018, EC 1.17.4.1). Catalysed by ribonucleoside-diphosphate reductase alpha chain: nrdE; ribonucleoside-diphosphate reductase beta chain: nrdF.
Step 8: dUDP <=> dUTP. ATP + dUDP <=> ADP + dUTP (R02331, EC 2.7.4.6). Catalysed by nucleoside-diphosphate kinase: ndk.

Reaction sequence 10:
Step 1: L-Aspartate <=> Iminoaspartate. L-Aspartate + Oxygen <=> Iminoaspartate + Hydrogen peroxide (R00481, EC 1.4.3.16). Catalysed by L-aspartate oxidase: H9L06_09120. Alternatively: L-Aspartate + NAD+ <=> Iminoaspartate + NADH + H+ (R07410, EC 1.4.1.21). Catalysed by aspartate dehydrogenase: H9L06_04415. Alternatively: L-Aspartate + NADP+ <=> Iminoaspartate + NADPH + H+ (R07407, EC 1.4.1.21). Catalysed by aspartate dehydrogenase: H9L06_04415.
Step 2: Iminoaspartate <=> Quinolinate. Quinolinate + 2 H2O + Orthophosphate <=> Iminoaspartate + Glycerone phosphate (R04292, EC 2.5.1.72). Catalysed by quinolinate synthase: nadA (H9L06_09125).
Step 3: Quinolinate <=> Nicotinate D-ribonucleotide. Nicotinate D-ribonucleotide + Diphosphate + CO2 <=> Quinolinate + 5-Phospho-alpha-D-ribose 1-diphosphate (R03348, EC 2.4.2.19). Catalysed by nicotinate-nucleotide pyrophosphorylase (carboxylating): nadC (H9L06_09115).
Step 4: Nicotinate D-ribonucleotide <=> Deamino-NAD+. ATP + Nicotinate D-ribonucleotide <=> Diphosphate + Deamino-NAD+ (R03005, EC 2.7.7.18). Catalysed by nicotinate-nucleotide adenylyltransferase: H9L06_02725.
Step 5: Deamino-NAD+ <=> NAD+. ATP + Deamino-NAD+ + Ammonia <=> AMP + Diphosphate + NAD+ (R00189, EC 6.3.1.5). Catalysed by NAD+ synthase: nadE (H9L06_02950).

Reaction sequence 11:
Step 1: D-Fructose 6-phosphate <=> D-Glucosamine 6-phosphate. L-Glutamine + D-Fructose 6-phosphate <=> L-Glutamate + D-Glucosamine 6-phosphate (R00768, EC 2.6.1.16). Catalysed by glutamine---fructose-6-phosphate transaminase (isomerizing): glmS (H9L06_04060).
Step 2: D-Glucosamine 6-phosphate <=> alpha-D-Glucosamine 1-phosphate. alpha-D-Glucosamine 1-phosphate <=> D-Glucosamine 6-phosphate (R02060, EC 5.4.2.10). Catalysed by phosphoglucosamine mutase: H9L06_04070.
Step 3: alpha-D-Glucosamine 1-phosphate <=> N-Acetyl-alpha-D-glucosamine 1-phosphate. Acetyl-CoA + alpha-D-Glucosamine 1-phosphate <=> CoA + N-Acetyl-alpha-D-glucosamine 1-phosphate (R05332, EC 2.3.1.157). Catalysed by bifunctional UDP-N-acetylglucosamine pyrophosphorylase / glucosamine-1-phosphate N-acetyltransferase: glmU (H9L06_11235).
Step 4: N-Acetyl-alpha-D-glucosamine 1-phosphate <=> UDP-N-acetyl-alpha-D-glucosamine. UTP + N-Acetyl-alpha-D-glucosamine 1-phosphate <=> Diphosphate + UDP-N-acetyl-alpha-D-glucosamine (R00416, EC 2.7.7.23). Catalysed by bifunctional UDP-N-acetylglucosamine pyrophosphorylase / glucosamine-1-phosphate N-acetyltransferase: glmU.
Step 5: UDP-N-acetyl-alpha-D-glucosamine <=> UDP-N-acetyl-3-(1-carboxyvinyl)-D-glucosamine. Phosphoenolpyruvate + UDP-N-acetyl-alpha-D-glucosamine <=> UDP-N-acetyl-3-(1-carboxyvinyl)-D-glucosamine + Orthophosphate (R00660, EC 2.5.1.7). Catalysed by UDP-N-acetylglucosamine 1-carboxyvinyltransferase: murA (H9L06_01225).
Step 6: UDP-N-acetyl-3-(1-carboxyvinyl)-D-glucosamine <=> UDP-N-acetylmuramate. UDP-N-acetylmuramate + NAD+ <=> UDP-N-acetyl-3-(1-carboxyvinyl)-D-glucosamine + NADH + H+ (R03191, EC 1.3.1.98). Catalysed by UDP-N-acetylmuramate dehydrogenase: H9L06_05870. Alternatively: UDP-N-acetylmuramate + NADP+ <=> UDP-N-acetyl-3-(1-carboxyvinyl)-D-glucosamine + NADPH + H+ (R03192, EC 1.3.1.98). Catalysed by UDP-N-acetylmuramate dehydrogenase: H9L06_05870.

Reaction sequence 12 (genes listed for only part of it):
Step 1: Oxaloacetate + Propanoyl-CoA <=> 2-Methylcitrate. 2-Methylcitrate + CoA <=> Propanoyl-CoA + Oxaloacetate + H2O (R00931, EC 2.3.3.5). Catalysed by 2-methylcitrate synthase: H9L06_07975.
Step 2: 2-Methylcitrate <=> 2-Methyl-trans-aconitate. Reaction R11263. No gene is listed for this step.
Step 3: 2-Methyl-trans-aconitate <=> (Z)-But-2-ene-1,2,3-tricarboxylate. Reaction R11264. No gene is listed for this step.
Alternative to steps 2-3: 2-Methylcitrate <=> (Z)-But-2-ene-1,2,3-tricarboxylate. 2-Methylcitrate <=> (Z)-But-2-ene-1,2,3-tricarboxylate + H2O (R04424, EC 4.2.1.79). Catalysed by 2-methylcitrate dehydratase: H9L06_07965.
Step 4: (Z)-But-2-ene-1,2,3-tricarboxylate <=> (2S,3R)-3-Hydroxybutane-1,2,3-tricarboxylate. (2S,3R)-3-Hydroxybutane-1,2,3-tricarboxylate <=> (Z)-But-2-ene-1,2,3-tricarboxylate + H2O (R04425, EC 4.2.1.99). Catalysed by aconitate hydratase A / 2-methylisocitrate dehydratase: acnA.
Step 5: (2S,3R)-3-Hydroxybutane-1,2,3-tricarboxylate <=> Succinate. (2S,3R)-3-Hydroxybutane-1,2,3-tricarboxylate <=> Pyruvate + Succinate (R00409, EC 4.1.3.30). Catalysed by isocitrate/methylisocitrate lyase: H9L06_01055; methylisocitrate lyase: prpB (H9L06_07970).
Step 6: Succinate <=> Fumarate. Reaction R02164 (H9L06_09045, H9L06_09050, sdhC, H9L06_09040), as in step 8 of reaction sequence 1.
Step 7: Fumarate <=> (S)-Malate. Reaction R01082 (H9L06_04660), as in step 9 of reaction sequence 1.
Step 8: (S)-Malate <=> Oxaloacetate. Reaction R00361 (H9L06_10320), as in step 10 of reaction sequence 1.

Reaction sequence 13:
Step 1: UDP <=> dUDP. Reaction R02018 (nrdE, nrdF), as in step 7 of reaction sequence 9.
Step 2: dUDP <=> dUTP. Reaction R02331 (ndk), as in step 8 of reaction sequence 9.
Step 3: dUTP <=> dUMP. dUTP + H2O <=> dUMP + Diphosphate (R02100, EC 3.6.1.23). Catalysed by dUTP diphosphatase: dut (H9L06_02000).
Step 4: dUMP <=> dTMP. dUMP + 5,10-Methylenetetrahydrofolate <=> Dihydrofolate + dTMP (R02101, EC 2.1.1.45). Catalysed by thymidylate synthase: H9L06_11555.
Step 5: dTMP <=> dTDP. ATP + dTMP <=> ADP + dTDP (R02094, EC 2.7.4.9). Catalysed by dTMP kinase: H9L06_05055.
Step 6: dTDP <=> dTTP. ATP + dTDP <=> ADP + dTTP (R02093, EC 2.7.4.6). Catalysed by nucleoside-diphosphate kinase: ndk.

Reaction sequence 14:
Step 1: IMP <=> Xanthosine 5'-phosphate. IMP + NAD+ + H2O <=> Xanthosine 5'-phosphate + NADH + H+ (R01130, EC 1.1.1.205). Catalysed by IMP dehydrogenase: H9L06_03995, guaB (H9L06_04000).
Step 2: Xanthosine 5'-phosphate <=> GMP. ATP + Xanthosine 5'-phosphate + Ammonia <=> AMP + Diphosphate + GMP (R01230, EC 6.3.5.2). Catalysed by GMP synthase (glutamine-hydrolysing): guaA (H9L06_03980). Alternatively: ATP + Xanthosine 5'-phosphate + L-Glutamine + H2O <=> AMP + Diphosphate + GMP + L-Glutamate (R01231, EC 6.3.5.2). Catalysed by GMP synthase (glutamine-hydrolysing): guaA.
Step 3: GMP <=> GDP. ATP + GMP <=> ADP + GDP (R00332, EC 2.7.4.8). Catalysed by guanylate kinase: gmk (H9L06_01775).
Step 4: GDP <=> GTP. ATP + GDP <=> ADP + GTP (R00330, EC 2.7.4.6). Catalysed by nucleoside-diphosphate kinase: ndk.

Reaction sequence 15:
Step 1: UMP <=> UDP. ATP + UMP <=> ADP + UDP (R00158, EC 2.7.4.22). Catalysed by uridylate kinase: H9L06_00525.
Step 2: UDP <=> UTP. ATP + UDP <=> ADP + UTP (R00156, EC 2.7.4.6). Catalysed by nucleoside-diphosphate kinase: ndk.
Step 3: UTP <=> CTP. ATP + UTP + Ammonia <=> ADP + Orthophosphate + CTP (R00571, EC 6.3.4.2). Catalysed by CTP synthase: H9L06_10475. Alternatively: ATP + UTP + L-Glutamine + H2O <=> ADP + Orthophosphate + CTP + L-Glutamate (R00573, EC 6.3.4.2). Catalysed by CTP synthase: H9L06_10475.
Step 4: CTP <=> CDP. ATP + CDP <=> ADP + CTP (R00570, EC 2.7.4.6). Catalysed by nucleoside-diphosphate kinase: ndk.

Reaction sequence 16:
Step 1: D-Fructose 6-phosphate + D-Glyceraldehyde 3-phosphate <=> D-Erythrose 4-phosphate + D-Xylulose 5-phosphate (R01067, EC 2.2.1.1). Catalysed by transketolase: H9L06_02320.
Step 2: D-Erythrose 4-phosphate + D-Fructose 6-phosphate <=> Sedoheptulose 7-phosphate + D-Glyceraldehyde 3-phosphate. Sedoheptulose 7-phosphate + D-Glyceraldehyde 3-phosphate <=> D-Erythrose 4-phosphate + D-Fructose 6-phosphate (R08575, EC 2.2.1.2). Catalysed by transaldolase: tal (H9L06_02315).
Step 3: Sedoheptulose 7-phosphate + D-Glyceraldehyde 3-phosphate <=> D-Ribose 5-phosphate + D-Xylulose 5-phosphate (R01641, EC 2.2.1.1). Catalysed by transketolase: H9L06_02320.
Step 4: D-Xylulose 5-phosphate <=> D-Ribulose 5-phosphate. D-Ribulose 5-phosphate <=> D-Xylulose 5-phosphate (R01529, EC 5.1.3.1). Catalysed by ribulose-phosphate 3-epimerase: rpe (H9L06_02870).
Step 5: D-Ribulose 5-phosphate <=> D-Ribose 5-phosphate. D-Ribose 5-phosphate <=> D-Ribulose 5-phosphate (R01056, EC 5.3.1.6). Catalysed by ribose 5-phosphate isomerase B: H9L06_01080.

Reaction sequence 17:
Step 1: Pantothenate <=> D-4'-Phosphopantothenate. ATP + Pantothenate <=> ADP + D-4'-Phosphopantothenate (R03018, EC 2.7.1.33). Catalysed by type I pantothenate kinase: H9L06_04065.
Step 2: D-4'-Phosphopantothenate <=> (R)-4'-Phosphopantothenoyl-L-cysteine. CTP + D-4'-Phosphopantothenate + L-Cysteine <=> CMP + Diphosphate + (R)-4'-Phosphopantothenoyl-L-cysteine (R04231, EC 6.3.2.5). Catalysed by phosphopantothenoylcysteine decarboxylase / phosphopantothenate---cysteine ligase: coaBC (H9L06_09015).
Step 3: (R)-4'-Phosphopantothenoyl-L-cysteine <=> Pantetheine 4'-phosphate. (R)-4'-Phosphopantothenoyl-L-cysteine <=> Pantetheine 4'-phosphate + CO2 (R03269, EC 4.1.1.36). Catalysed by phosphopantothenoylcysteine decarboxylase / phosphopantothenate---cysteine ligase: coaBC.
Step 4: Pantetheine 4'-phosphate <=> Dephospho-CoA. ATP + Pantetheine 4'-phosphate <=> Diphosphate + Dephospho-CoA (R03035, EC 2.7.7.3). Catalysed by pantetheine-phosphate adenylyltransferase: coaD (H9L06_01310).

This pathway is Metabolic pathways - Leucobacter denitrificans.
KEGG pathway ldn01100
Class: Pathway map
